AGORA2 Helicobacter pylori F30: Ubiquinone and other terpenoid-quinone biosynthesis
Organism: Helicobacter pylori F30
19 reactions and 8 genes.
Reactions are grouped by the subsystem they have in other AGORA2 strains.

1. S-adenosylmethione:2-demthylmenaquinone methyltransferase (menaquinone 8) (AMMQT8r)
   2-Demethylmenaquinone 8 + S-Adenosyl-L-methionine ⇌ S-Adenosyl-L-homocysteine + H+ + Menaquinone 8  (cytoplasm)
   Genes: 866345.4.1439.peg

2. Chorismate dehydratase (CHDHR)
   chorismate → 3-[(1-Carboxyvinyl)oxy]benzoate + H2O  (cytoplasm)
   Genes: 866345.4.582.peg

3. Aminodeoxyfutalosine synthase (ADXFTSNT)
   3-[(1-Carboxyvinyl)oxy]benzoate + S-Adenosyl-L-methionine + H2O → 6-Amino-6-deoxyfutalosine + Bicarbonate + L-methionine  (cytoplasm)
   Genes: 866345.4.711.peg

4. Aminodeoxyfutalosine deaminase (ADXFTDA)
   6-Amino-6-deoxyfutalosine + H2O → Futalosinate + Ammonium  (cytoplasm)
   Genes: 866345.4.1234.peg

5. Futalosine hydrolase (FTHD)
   Futalosinate + H2O → Dehypoxanthine futalosinate + Hypoxanthine  (cytoplasm)
   Genes: 866345.4.1234.peg

6. Dehypoxanthine futalosine:S-adenosyl-L-methionine oxidoreductase (cyclizing) (DXFTOR)
   S-Adenosyl-L-methionine + Dehypoxanthine futalosinate → Cyclic dehypoxanthine futalosine + 5-Deoxyadenosine + H+ + L-methionine  (cytoplasm)
   Genes: 866345.4.709.peg

7. 1,4-dihydroxy-6-naphthoate synthase (predicted reaction) (DH6NPHS)
   Cyclic dehypoxanthine futalosine → 1,4-dihydroxy-6-naphthoate + D-Glyceraldehyde  (cytoplasm)
   Genes: 866345.4.1201.peg

8. 1,4-dihydroxy-6-naphthoate octaprenyltransferase (predicted reaction) (DH6NAOT4)
   1,4-dihydroxy-6-naphthoate + H+ + all-trans-Octaprenyl diphosphate → 2-Demethylmenaquinol 8 + CO2 + Diphosphate  (cytoplasm)
   Genes: 866345.4.42.peg or 866345.4.343.peg

9. S-adenosylmethione:2-demthylmenaquinole methyltransferase (menaquinone 8) (AMMQLT8), EC 2.1.1.163
   2-Demethylmenaquinol 8 + S-Adenosyl-L-methionine → S-Adenosyl-L-homocysteine + H+ + Menaquinol 8  (cytoplasm)

10. Aminodeoxyfutalosine nucleosidase (ADXFTNS)
   6-Amino-6-deoxyfutalosine + H2O → Adenine + Dehypoxanthine futalosinate + H+  (cytoplasm)
   Genes: 866345.4.1234.peg

11. Chorismate pyruvate lyase (CHRPL), EC 4.1.3.40
   chorismate → 4-hydroxybenzoate + Pyruvate  (cytoplasm)

12. Hydroxybenzoate octaprenyltransferase (HBZOPT), EC 2.5.1.39
   4-hydroxybenzoate + all-trans-Octaprenyl diphosphate → 3-Octaprenyl-4-hydroxybenzoate + Diphosphate  (cytoplasm)

13. Octaprenyl-hydroxybenzoate decarboxylase (OPHBDC), EC 4.1.1.-
   3-Octaprenyl-4-hydroxybenzoate + H+ → 2-Octaprenylphenol + CO2  (cytoplasm)

14. 2-Octaprenylphenol hydroxylase (anaerobic) (OPHHX3)
   2-Octaprenylphenol + 2 ATP + 3 H2O + NAD+ → 2-Octaprenyl-6-hydroxyphenol + 2 ADP + 3 H+ + NADH + 2 phosphate  (cytoplasm)

15. 2-octaprenyl-6-hydroxyphenol methylase (OHPHM), EC 2.1.1.222, 2.1.1.64
   2-Octaprenyl-6-hydroxyphenol + S-Adenosyl-L-methionine → 2-Octaprenyl-6-methoxyphenol + S-Adenosyl-L-homocysteine + H+  (cytoplasm)

16. 2-octaprenyl-6-methoxyphenol hydroxylase (anaerobic) (OMPHHX3), EC 1.14.13.-
   2-Octaprenyl-6-methoxyphenol + 2 ATP + 3 H2O + NAD+ → 2-Octaprenyl-6-methoxy-1,4-benzoquinol + 2 ADP + 3 H+ + NADH + 2 phosphate  (cytoplasm)

17. 2-Octaprenyl-6-methoxy-benzoquinol methylase (OMBZLM), EC 2.1.1.201
   2-Octaprenyl-6-methoxy-1,4-benzoquinol + S-Adenosyl-L-methionine → 2-Octaprenyl-3-methyl-6-methoxy- 1,4-benzoquinol + S-Adenosyl-L-homocysteine + H+  (cytoplasm)

18. 2-Octaprenyl-3-methyl-6-methoxy-1,4-benzoquinol hydroxylase (anaerobic) (OMMBLHX3), EC 1.14.13.-
   2-Octaprenyl-3-methyl-6-methoxy- 1,4-benzoquinol + 2 ATP + 3 H2O + NAD+ → 2-Octaprenyl-3-methyl-5-hydroxy-6-methoxy-1,4-benzoquinol + 2 ADP + 3 H+ + NADH + 2 phosphate  (cytoplasm)

19. 3-Dimethylubiquinonol 3-methyltransferase (DMQMT), EC 2.1.1.64
   2-Octaprenyl-3-methyl-5-hydroxy-6-methoxy-1,4-benzoquinol + S-Adenosyl-L-methionine → S-Adenosyl-L-homocysteine + H+ + Ubiquinol-8  (cytoplasm)

Genes: 866345.4.1234.peg, 866345.4.711.peg, 866345.4.1439.peg, 866345.4.582.peg, 866345.4.42.peg, 866345.4.343.peg, 866345.4.1201.peg, 866345.4.709.peg